Arginine and proline metabolism in an organism or community that the file does not name
Subsystem of L_delbrueckii_subsp_delbrueckii (behzadk/ParaGEM), a genome-scale metabolic model of an organism or community that the file does not name. It holds 13 reactions and 14 genes.
The model file names no subsystems; reactions are grouped by the subsystem or pathway that their identifiers have in BiGG, VMH, KEGG or MetaCyc, so a group may be only a fragment of its pathway.

- 2 ATP + L-Glutamine + H2O + Bicarbonate => 2 ADP + Carbamoyl phosphate + L-Glutamate + 2 H+ + Phosphate in the cytosol. Carbamoyl-phosphate synthase (glutamine-hydrolysing) (EC 6.3.5.5), encoded by (KRK23624_1 and KRK23625_1) or (KRK23624_1 and KRK26271_1).
- Carbamoyl phosphate + Ornithine <=> L-Citrulline + H+ + Phosphate in the cytosol. Ornithine carbamoyltransferase (EC 2.1.3.3), encoded by KRK18762_1.
- L-Aspartate + ATP + L-Citrulline => AMP + N(omega)-(L-Arginino)succinate + H+ + Diphosphate in the cytosol. Argininosuccinate synthase (EC 6.3.4.5), encoded by KRK16216_1 or KRK16217_1.
- N(omega)-(L-Arginino)succinate <=> L-Arginine + Fumarate in the cytosol. Argininosuccinate lyase (EC 4.3.2.1), encoded by KRK16218_1.
- ATP + L-Glutamate => ADP + L-Glutamate 5-phosphate in the cytosol. Glutamate 5-kinase (EC 2.7.2.11), encoded by KRK24203_1.
- L-Glutamate 5-phosphate + H+ + NADPH => L-Glutamate 5-semialdehyde + NADP+ + Phosphate in the cytosol. Glutamate-5-semialdehyde dehydrogenase (EC 1.2.1.41), encoded by KRK24204_1.
- L-Glutamate 5-semialdehyde => 1-Pyrroline-5-carboxylate + H+ + H2O in the cytosol. L-glutamate 5-semialdehyde dehydratase (spontaneous), spontaneous (no gene).
- 1-Pyrroline-5-carboxylate + 2 H+ + NADPH => NADP+ + L-Proline in the cytosol. Pyrroline-5-carboxylate reductase (EC 1.5.1.2), encoded by KRK24205_1.
- 1-Pyrroline-5-carboxylate + 2 H+ + NADH => NAD+ + L-Proline in the cytosol. Pyrroline-5-carboxylate reductase(nadh) (EC 1.5.99.8), encoded by KRK24205_1.
- L-Glutamate 5-phosphate + H+ + NADH => L-Glutamate 5-semialdehyde + NAD+ + Phosphate in the cytosol. Glutamate 5 semialdehyde dehydrogenase (EC 1.2.1.41), encoded by KRK24204_1.
- H+ + Ornithine => CO2 + Putrescine in the cytosol. Ornithine Decarboxylase (EC 4.1.1.17), encoded by KRK24511_1 or KRK24512_1.
- H2O + NAD+ + Succinic semialdehyde => 2 H+ + NADH + Succinate in the cytosol. Succinate-semialdehyde dehydrogenase (NAD) (EC 1.2.1.24), encoded by KRK23071_1 or KRK25656_1.
- H2O + NADP+ + Succinic semialdehyde => 2 H+ + NADPH + Succinate in the cytosol. Succinate-semialdehyde dehydrogenase (NADP) (EC 1.2.1.79), encoded by KRK23071_1 or KRK25656_1.